A KEGG organism pathway
Organism: Escherichia coli O6:K15:H31 536 (UPEC) (Prokaryotes > Bacteria > Enterobacteria > Escherichia)
Derived from the reference map by orthology, which does not show that the pathway is active here.

Reactions:
  L-Leucine <=> 4-Methyl-2-oxopentanoate. L-Leucine + 2-Oxoglutarate <=> 4-Methyl-2-oxopentanoate + L-Glutamate (R01090, EC 2.6.1.42). Catalysed by branched-chain amino acid aminotransferase: ECP_3963.
  Enzyme N6-(dihydrolipoyl)lysine => Enzyme N6-(lipoyl)lysine. Enzyme N6-(dihydrolipoyl)lysine + NAD+ <=> Enzyme N6-(lipoyl)lysine + NADH + H+ (R07618, EC 1.8.1.4). Catalysed by dihydrolipoyl dehydrogenase: ECP_0123, ECP_4276.
  (R)-Methylmalonyl-CoA <=> Succinyl-CoA (R00833, EC 5.4.99.2). Catalysed by methylmalonyl-CoA mutase: ECP_2909.
  2-Methylbut-2-enoyl-CoA => (2S,3S)-3-Hydroxy-2-methylbutanoyl-CoA. (2S,3S)-3-Hydroxy-2-methylbutanoyl-CoA <=> 2-Methylbut-2-enoyl-CoA + H2O (R04204, EC 4.2.1.17). Catalysed by 3-hydroxyacyl-CoA dehydrogenase / enoyl-CoA hydratase / 3-hydroxybutyryl-CoA epimerase: ECP_2379; 3-hydroxyacyl-CoA dehydrogenase / enoyl-CoA hydratase / 3-hydroxybutyryl-CoA epimerase / enoyl-CoA isomerase: ECP_4059.
  (2S,3S)-3-Hydroxy-2-methylbutanoyl-CoA <=> 2-Methylacetoacetyl-CoA. (2S,3S)-3-Hydroxy-2-methylbutanoyl-CoA + NAD+ <=> 2-Methylacetoacetyl-CoA + NADH + H+ (R04203, EC 1.1.1.35). Catalysed by 3-hydroxyacyl-CoA dehydrogenase / enoyl-CoA hydratase / 3-hydroxybutyryl-CoA epimerase: ECP_2379; 3-hydroxyacyl-CoA dehydrogenase / enoyl-CoA hydratase / 3-hydroxybutyryl-CoA epimerase / enoyl-CoA isomerase: ECP_4059.
  2-Methylacetoacetyl-CoA => Propanoyl-CoA + Acetyl-CoA. Propanoyl-CoA + Acetyl-CoA <=> CoA + 2-Methylacetoacetyl-CoA (R00927, EC 2.3.1.16). Catalysed by acetyl-CoA acyltransferase: ECP_4058, ECP_2380.
  Acetyl-CoA <=> Acetoacetyl-CoA. 2 Acetyl-CoA <=> CoA + Acetoacetyl-CoA (R00238, EC 2.3.1.16, 2.3.1.9). Catalysed by acetyl-CoA C-acetyltransferase: ECP_2857, ECP_2268; acetyl-CoA acyltransferase: ECP_4058, ECP_2380.
  2-Methylprop-2-enoyl-CoA => (S)-3-Hydroxyisobutyryl-CoA. 2-Methylprop-2-enoyl-CoA + H2O <=> (S)-3-Hydroxyisobutyryl-CoA (R04224, EC 4.2.1.17). Catalysed by 3-hydroxyacyl-CoA dehydrogenase / enoyl-CoA hydratase / 3-hydroxybutyryl-CoA epimerase: ECP_2379; 3-hydroxyacyl-CoA dehydrogenase / enoyl-CoA hydratase / 3-hydroxybutyryl-CoA epimerase / enoyl-CoA isomerase: ECP_4059.
  3-Methylcrotonyl-CoA <=> 3-Hydroxyisovaleryl-CoA. 3-Hydroxyisovaleryl-CoA <=> 3-Methylcrotonyl-CoA + H2O (R04137, EC 4.2.1.17). Catalysed by 3-hydroxyacyl-CoA dehydrogenase / enoyl-CoA hydratase / 3-hydroxybutyryl-CoA epimerase: ECP_2379; 3-hydroxyacyl-CoA dehydrogenase / enoyl-CoA hydratase / 3-hydroxybutyryl-CoA epimerase / enoyl-CoA isomerase: ECP_4059.
  L-Valine <=> 3-Methyl-2-oxobutanoic acid. L-Valine + 2-Oxoglutarate <=> 3-Methyl-2-oxobutanoic acid + L-Glutamate (R01214, EC 2.6.1.42). Catalysed by branched-chain amino acid aminotransferase: ECP_3963.
  L-Isoleucine <=> (S)-3-Methyl-2-oxopentanoic acid. L-Isoleucine + 2-Oxoglutarate <=> (S)-3-Methyl-2-oxopentanoic acid + L-Glutamate (R02199, EC 2.6.1.42). Catalysed by branched-chain amino acid aminotransferase: ECP_3963.
  L-3-Aminoisobutanoate <=> (S)-Methylmalonate semialdehyde. L-3-Aminoisobutanoate + 2-Oxoglutarate <=> (S)-Methylmalonate semialdehyde + L-Glutamate (R04188, EC 2.6.1.22). Catalysed by 4-aminobutyrate aminotransferase / (S)-3-amino-2-methylpropionate transaminase / 5-aminovalerate transaminase: ECP_2625.

Name of this pathway: Valine, leucine and isoleucine degradation - Escherichia coli O6:K15:H31 536 (UPEC)
KEGG pathway ecp00280
Class: Metabolism > Amino acid metabolism
